lipid remodeling, cold stress in an organism or community that the file does not name (part 2 of 3)
Subsystem of Model Exported from COBRA Toolbox (emilpaulitz/PCM), a genome-scale metabolic model of an organism or community that the file does not name. It holds 305 reactions and 2 genes.

104. phytyl ester synthase, EC 2.3.1.-
   [FA0705] CoA 18:3(9Z,12Z,15Z) [Linolenoyl-CoA] [chloroplastMembrane] + [GL0201] DG(18:1(9Z)_18:2(9Z,12Z)) [chloroplastMembrane] + 0.461497 prot_G00740 [chloroplast] -> Coenzyme A [chloroplast] + [GL0301] TG(18:1(9Z)_18:2(9Z,12Z)_18:3(9Z,12Z,15Z)) [plastoglobuli]
   Genes: ATws_4_3G35650

105. phytyl ester synthase, EC 2.3.1.-
   [FA0706] 16:0-acp [Hexadecanoyl-[acyl-carrier-protein]] [chloroplast] + [GL0201] DG(18:3(9Z,12Z,15Z)/16:2(7Z,10Z)), prokaryotic [chloroplastMembrane] + 0.459252 prot_G00216 [chloroplast] -> holo-[acyl-carrier-protein] [chloroplast] + [GL0301] TG(16:0_16:2(7Z,10Z)_18:3(9Z,12Z,15Z)) [plastoglobuli]
   Genes: ATws_4_1G50340

106. phytyl ester synthase, EC 2.3.1.-
   [FA0706] 16:0-acp [Hexadecanoyl-[acyl-carrier-protein]] [chloroplast] + [GL0201] DG(18:3(9Z,12Z,15Z)/16:2(7Z,10Z)), prokaryotic [chloroplastMembrane] + 0.461497 prot_G00740 [chloroplast] -> holo-[acyl-carrier-protein] [chloroplast] + [GL0301] TG(16:0_16:2(7Z,10Z)_18:3(9Z,12Z,15Z)) [plastoglobuli]
   Genes: ATws_4_3G35650

107. phytyl ester synthase, EC 2.3.1.-
   [FA0705] CoA 18:3(9Z,12Z,15Z) [Linolenoyl-CoA] [chloroplastMembrane] + [GL0201] DG(18:2(9Z,12Z)/18:2(9Z,12Z)) [chloroplastMembrane] + 0.459252 prot_G00216 [chloroplast] -> Coenzyme A [chloroplast] + [GL0301] TG(18:2(9Z,12Z)_18:2(9Z,12Z)_18:3(9Z,12Z,15Z)) [plastoglobuli]
   Genes: ATws_4_1G50340

108. phytyl ester synthase, EC 2.3.1.-
   [FA0705] CoA 18:3(9Z,12Z,15Z) [Linolenoyl-CoA] [chloroplastMembrane] + [GL0201] DG(18:2(9Z,12Z)/18:2(9Z,12Z)) [chloroplastMembrane] + 0.461497 prot_G00740 [chloroplast] -> Coenzyme A [chloroplast] + [GL0301] TG(18:2(9Z,12Z)_18:2(9Z,12Z)_18:3(9Z,12Z,15Z)) [plastoglobuli]
   Genes: ATws_4_3G35650

109. phytyl ester synthase, EC 2.3.1.-
   [FA0705] CoA 18:3(9Z,12Z,15Z) [Linolenoyl-CoA] [chloroplastMembrane] + [GL0201] DG(18:2(9Z,12Z)_18:3(9Z,12Z,15Z)) [chloroplastMembrane] + 0.459252 prot_G00216 [chloroplast] -> Coenzyme A [chloroplast] + [GL0301] TG(18:2(9Z,12Z)_18:3(9Z,12Z,15Z)_18:3(9Z,12Z,15Z)) [plastoglobuli]
   Genes: ATws_4_1G50340

110. phytyl ester synthase, EC 2.3.1.-
   [FA0705] CoA 18:3(9Z,12Z,15Z) [Linolenoyl-CoA] [chloroplastMembrane] + [GL0201] DG(18:2(9Z,12Z)_18:3(9Z,12Z,15Z)) [chloroplastMembrane] + 0.461497 prot_G00740 [chloroplast] -> Coenzyme A [chloroplast] + [GL0301] TG(18:2(9Z,12Z)_18:3(9Z,12Z,15Z)_18:3(9Z,12Z,15Z)) [plastoglobuli]
   Genes: ATws_4_3G35650

111. phytyl ester synthase, EC 2.3.1.-
   [FA0706] 16:0-acp [Hexadecanoyl-[acyl-carrier-protein]] [chloroplast] + [GL0201] DG(18:3(9Z,12Z,15Z)/16:3(7Z,10Z,13Z)), prokaryotic [chloroplastMembrane] + 0.459252 prot_G00216 [chloroplast] -> holo-[acyl-carrier-protein] [chloroplast] + [GL0301] TG(16:0_16:3(7Z,10Z,13Z)_18:3(9Z,12Z,15Z)) [plastoglobuli]
   Genes: ATws_4_1G50340

112. phytyl ester synthase, EC 2.3.1.-
   [FA0706] 16:0-acp [Hexadecanoyl-[acyl-carrier-protein]] [chloroplast] + [GL0201] DG(18:3(9Z,12Z,15Z)/16:3(7Z,10Z,13Z)), prokaryotic [chloroplastMembrane] + 0.461497 prot_G00740 [chloroplast] -> holo-[acyl-carrier-protein] [chloroplast] + [GL0301] TG(16:0_16:3(7Z,10Z,13Z)_18:3(9Z,12Z,15Z)) [plastoglobuli]
   Genes: ATws_4_3G35650

113. phytyl ester synthase, EC 2.3.1.-
   [FA0706] 16:0-acp [Hexadecanoyl-[acyl-carrier-protein]] [chloroplast] + [GL0201] DG(18:1(9Z)_18:2(9Z,12Z)) [chloroplastMembrane] + 0.459252 prot_G00216 [chloroplast] -> holo-[acyl-carrier-protein] [chloroplast] + [GL0301] TG(16:0_18:1(9Z)_18:2(9Z,12Z)) [plastoglobuli]
   Genes: ATws_4_1G50340

114. phytyl ester synthase, EC 2.3.1.-
   [FA0706] 16:0-acp [Hexadecanoyl-[acyl-carrier-protein]] [chloroplast] + [GL0201] DG(18:1(9Z)_18:2(9Z,12Z)) [chloroplastMembrane] + 0.461497 prot_G00740 [chloroplast] -> holo-[acyl-carrier-protein] [chloroplast] + [GL0301] TG(16:0_18:1(9Z)_18:2(9Z,12Z)) [plastoglobuli]
   Genes: ATws_4_3G35650

115. phytyl ester synthase, EC 2.3.1.-
   [FA0706] 16:0-acp [Hexadecanoyl-[acyl-carrier-protein]] [chloroplast] + [GL0201] DG(18:2(9Z,12Z)/18:2(9Z,12Z)) [chloroplastMembrane] + 0.459252 prot_G00216 [chloroplast] -> holo-[acyl-carrier-protein] [chloroplast] + [GL0301] TG(18:2(9Z,12Z)/18:2(9Z,12Z)/16:0) [plastoglobuli]
   Genes: ATws_4_1G50340

116. phytyl ester synthase, EC 2.3.1.-
   [FA0706] 16:0-acp [Hexadecanoyl-[acyl-carrier-protein]] [chloroplast] + [GL0201] DG(18:2(9Z,12Z)/18:2(9Z,12Z)) [chloroplastMembrane] + 0.461497 prot_G00740 [chloroplast] -> holo-[acyl-carrier-protein] [chloroplast] + [GL0301] TG(18:2(9Z,12Z)/18:2(9Z,12Z)/16:0) [plastoglobuli]
   Genes: ATws_4_3G35650

117. phytyl ester synthase, EC 2.3.1.-
   [FA0706] 16:0-acp [Hexadecanoyl-[acyl-carrier-protein]] [chloroplast] + [GL0201] DG(18:2(9Z,12Z)_18:3(9Z,12Z,15Z)) [chloroplastMembrane] + 0.459252 prot_G00216 [chloroplast] -> holo-[acyl-carrier-protein] [chloroplast] + [GL0301] TG(16:0_18:2(9Z,12Z)_18:3(9Z,12Z,15Z)) [plastoglobuli]
   Genes: ATws_4_1G50340

118. phytyl ester synthase, EC 2.3.1.-
   [FA0706] 16:0-acp [Hexadecanoyl-[acyl-carrier-protein]] [chloroplast] + [GL0201] DG(18:2(9Z,12Z)_18:3(9Z,12Z,15Z)) [chloroplastMembrane] + 0.461497 prot_G00740 [chloroplast] -> holo-[acyl-carrier-protein] [chloroplast] + [GL0301] TG(16:0_18:2(9Z,12Z)_18:3(9Z,12Z,15Z)) [plastoglobuli]
   Genes: ATws_4_3G35650

119. phytyl ester synthase, EC 2.3.1.-
   [FA0706] 16:0-acp [Hexadecanoyl-[acyl-carrier-protein]] [chloroplast] + [GL0201] DG(16:0/16:0) [chloroplastMembrane] + 0.459252 prot_G00216 [chloroplast] -> holo-[acyl-carrier-protein] [chloroplast] + [GL0301] TG(16:0/16:0/16:0) [plastoglobuli]
   Genes: ATws_4_1G50340

120. phytyl ester synthase, EC 2.3.1.-
   [FA0706] 16:0-acp [Hexadecanoyl-[acyl-carrier-protein]] [chloroplast] + [GL0201] DG(16:0/16:0) [chloroplastMembrane] + 0.461497 prot_G00740 [chloroplast] -> holo-[acyl-carrier-protein] [chloroplast] + [GL0301] TG(16:0/16:0/16:0) [plastoglobuli]
   Genes: ATws_4_3G35650

121. phytyl ester synthase, EC 2.3.1.-
   [FA0705] CoA 16:1(7Z) [cis-hexadec-7-enoyl-CoA] [chloroplastMembrane] + [GL0201] DG(16:0/16:0) [chloroplastMembrane] + 0.459252 prot_G00216 [chloroplast] -> Coenzyme A [chloroplast] + [GL0301] TG(16:0_16:0_16:1(7Z)) [plastoglobuli]
   Genes: ATws_4_1G50340

122. phytyl ester synthase, EC 2.3.1.-
   [FA0705] CoA 16:1(7Z) [cis-hexadec-7-enoyl-CoA] [chloroplastMembrane] + [GL0201] DG(16:0/16:0) [chloroplastMembrane] + 0.461497 prot_G00740 [chloroplast] -> Coenzyme A [chloroplast] + [GL0301] TG(16:0_16:0_16:1(7Z)) [plastoglobuli]
   Genes: ATws_4_3G35650

123. phytyl ester synthase, EC 2.3.1.-
   [FA0705] CoA 16:1(7Z) [cis-hexadec-7-enoyl-CoA] [chloroplastMembrane] + [GL0201] DG(16:1(7Z)_16:0) [chloroplastMembrane] + 0.459252 prot_G00216 [chloroplast] -> Coenzyme A [chloroplast] + [GL0301] TG(16:0_16:1(7Z)_16:1(7Z)) [plastoglobuli]
   Genes: ATws_4_1G50340

124. phytyl ester synthase, EC 2.3.1.-
   [FA0705] CoA 16:1(7Z) [cis-hexadec-7-enoyl-CoA] [chloroplastMembrane] + [GL0201] DG(16:1(7Z)_16:0) [chloroplastMembrane] + 0.461497 prot_G00740 [chloroplast] -> Coenzyme A [chloroplast] + [GL0301] TG(16:0_16:1(7Z)_16:1(7Z)) [plastoglobuli]
   Genes: ATws_4_3G35650

125. phytyl ester synthase, EC 2.3.1.-
   [FA0705] CoA 16:1(7Z) [cis-hexadec-7-enoyl-CoA] [chloroplastMembrane] + [GL0201] DG(16:1(7Z)/16:1(7Z)) [chloroplastMembrane] + 0.459252 prot_G00216 [chloroplast] -> Coenzyme A [chloroplast] + [GL0301] TG(16:1(7Z)/16:1(7Z)/16:1(7Z)) [plastoglobuli]
   Genes: ATws_4_1G50340

126. phytyl ester synthase, EC 2.3.1.-
   [FA0705] CoA 16:1(7Z) [cis-hexadec-7-enoyl-CoA] [chloroplastMembrane] + [GL0201] DG(16:1(7Z)/16:1(7Z)) [chloroplastMembrane] + 0.461497 prot_G00740 [chloroplast] -> Coenzyme A [chloroplast] + [GL0301] TG(16:1(7Z)/16:1(7Z)/16:1(7Z)) [plastoglobuli]
   Genes: ATws_4_3G35650

127. phytyl ester synthase, EC 2.3.1.-
   [FA0705] CoA 16:1(7Z) [cis-hexadec-7-enoyl-CoA] [chloroplastMembrane] + [GL0201] DG(16:1(7Z)_16:2(7Z,10Z)) [chloroplastMembrane] + 0.459252 prot_G00216 [chloroplast] -> Coenzyme A [chloroplast] + [GL0301] TG(16:1(7Z)_16:1(7Z)_16:2(7Z,10Z)) [plastoglobuli]
   Genes: ATws_4_1G50340

128. phytyl ester synthase, EC 2.3.1.-
   [FA0705] CoA 16:1(7Z) [cis-hexadec-7-enoyl-CoA] [chloroplastMembrane] + [GL0201] DG(16:1(7Z)_16:2(7Z,10Z)) [chloroplastMembrane] + 0.461497 prot_G00740 [chloroplast] -> Coenzyme A [chloroplast] + [GL0301] TG(16:1(7Z)_16:1(7Z)_16:2(7Z,10Z)) [plastoglobuli]
   Genes: ATws_4_3G35650

129. phytyl ester synthase, EC 2.3.1.-
   [FA0705] CoA 16:1(7Z) [cis-hexadec-7-enoyl-CoA] [chloroplastMembrane] + [GL0201] DG(16:2(7Z,10Z)/16:2(7Z,10Z)) [chloroplastMembrane] + 0.459252 prot_G00216 [chloroplast] -> Coenzyme A [chloroplast] + [GL0301] TG(16:1(7Z)_16:2(7Z,10Z)_16:2(7Z,10Z)) [plastoglobuli]
   Genes: ATws_4_1G50340

130. phytyl ester synthase, EC 2.3.1.-
   [FA0705] CoA 16:1(7Z) [cis-hexadec-7-enoyl-CoA] [chloroplastMembrane] + [GL0201] DG(16:2(7Z,10Z)/16:2(7Z,10Z)) [chloroplastMembrane] + 0.461497 prot_G00740 [chloroplast] -> Coenzyme A [chloroplast] + [GL0301] TG(16:1(7Z)_16:2(7Z,10Z)_16:2(7Z,10Z)) [plastoglobuli]
   Genes: ATws_4_3G35650

131. phytyl ester synthase, EC 2.3.1.-
   [FA0705] CoA 16:1(7Z) [cis-hexadec-7-enoyl-CoA] [chloroplastMembrane] + [GL0201] DG(16:2(7Z,10Z)/16:3(7Z,10Z,13Z)) [chloroplastMembrane] + 0.459252 prot_G00216 [chloroplast] -> Coenzyme A [chloroplast] + [GL0301] TG(16:1(7Z)_16:2(7Z,10Z)_16:3(7Z,10Z,13Z)) [plastoglobuli]
   Genes: ATws_4_1G50340

132. phytyl ester synthase, EC 2.3.1.-
   [FA0705] CoA 16:1(7Z) [cis-hexadec-7-enoyl-CoA] [chloroplastMembrane] + [GL0201] DG(16:2(7Z,10Z)/16:3(7Z,10Z,13Z)) [chloroplastMembrane] + 0.461497 prot_G00740 [chloroplast] -> Coenzyme A [chloroplast] + [GL0301] TG(16:1(7Z)_16:2(7Z,10Z)_16:3(7Z,10Z,13Z)) [plastoglobuli]
   Genes: ATws_4_3G35650

133. phytyl ester synthase, EC 2.3.1.-
   [FA0705] CoA 16:1(7Z) [cis-hexadec-7-enoyl-CoA] [chloroplastMembrane] + [GL0201] DG(18:1(9Z)/16:0), prokaryotic [chloroplastMembrane] + 0.459252 prot_G00216 [chloroplast] -> Coenzyme A [chloroplast] + [GL0301] TG(16:0_16:1(7Z)_18:1(9Z)) [plastoglobuli]
   Genes: ATws_4_1G50340

134. phytyl ester synthase, EC 2.3.1.-
   [FA0705] CoA 16:1(7Z) [cis-hexadec-7-enoyl-CoA] [chloroplastMembrane] + [GL0201] DG(18:1(9Z)/16:0), prokaryotic [chloroplastMembrane] + 0.461497 prot_G00740 [chloroplast] -> Coenzyme A [chloroplast] + [GL0301] TG(16:0_16:1(7Z)_18:1(9Z)) [plastoglobuli]
   Genes: ATws_4_3G35650

135. phytyl ester synthase, EC 2.3.1.-
   [FA0705] CoA 16:1(7Z) [cis-hexadec-7-enoyl-CoA] [chloroplastMembrane] + [GL0201] DG(18:1(9Z)/16:1(7Z)), prokaryotic [chloroplastMembrane] + 0.459252 prot_G00216 [chloroplast] -> Coenzyme A [chloroplast] + [GL0301] TG(16:1(7Z)_16:1(7Z)_18:1(9Z)) [plastoglobuli]
   Genes: ATws_4_1G50340

136. phytyl ester synthase, EC 2.3.1.-
   [FA0705] CoA 16:1(7Z) [cis-hexadec-7-enoyl-CoA] [chloroplastMembrane] + [GL0201] DG(18:1(9Z)/16:1(7Z)), prokaryotic [chloroplastMembrane] + 0.461497 prot_G00740 [chloroplast] -> Coenzyme A [chloroplast] + [GL0301] TG(16:1(7Z)_16:1(7Z)_18:1(9Z)) [plastoglobuli]
   Genes: ATws_4_3G35650

137. phytyl ester synthase, EC 2.3.1.-
   [FA0705] CoA 16:1(7Z) [cis-hexadec-7-enoyl-CoA] [chloroplastMembrane] + [GL0201] DG(16:0/18:3(9Z,12Z,15Z)), eukaryotic [chloroplastMembrane] + 0.459252 prot_G00216 [chloroplast] -> Coenzyme A [chloroplast] + [GL0301] TG(16:0_16:1(7Z)_18:3(9Z,12Z,15Z)) [plastoglobuli]
   Genes: ATws_4_1G50340

138. phytyl ester synthase, EC 2.3.1.-
   [FA0705] CoA 16:1(7Z) [cis-hexadec-7-enoyl-CoA] [chloroplastMembrane] + [GL0201] DG(16:0/18:3(9Z,12Z,15Z)), eukaryotic [chloroplastMembrane] + 0.461497 prot_G00740 [chloroplast] -> Coenzyme A [chloroplast] + [GL0301] TG(16:0_16:1(7Z)_18:3(9Z,12Z,15Z)) [plastoglobuli]
   Genes: ATws_4_3G35650

139. phytyl ester synthase, EC 2.3.1.-
   [FA0705] CoA 16:1(7Z) [cis-hexadec-7-enoyl-CoA] [chloroplastMembrane] + [GL0201] DG(18:1(9Z)/16:2(7Z,10Z)), prokaryotic [chloroplastMembrane] + 0.459252 prot_G00216 [chloroplast] -> Coenzyme A [chloroplast] + [GL0301] TG(16:1(7Z)_16:2(7Z,10Z)_18:1(9Z)) [plastoglobuli]
   Genes: ATws_4_1G50340

140. phytyl ester synthase, EC 2.3.1.-
   [FA0705] CoA 16:1(7Z) [cis-hexadec-7-enoyl-CoA] [chloroplastMembrane] + [GL0201] DG(18:1(9Z)/16:2(7Z,10Z)), prokaryotic [chloroplastMembrane] + 0.461497 prot_G00740 [chloroplast] -> Coenzyme A [chloroplast] + [GL0301] TG(16:1(7Z)_16:2(7Z,10Z)_18:1(9Z)) [plastoglobuli]
   Genes: ATws_4_3G35650

141. phytyl ester synthase, EC 2.3.1.-
   [FA0706] 16:0-acp [Hexadecanoyl-[acyl-carrier-protein]] [chloroplast] + [GL0201] DG(16:1(7Z)_16:0) [chloroplastMembrane] + 0.459252 prot_G00216 [chloroplast] -> holo-[acyl-carrier-protein] [chloroplast] + [GL0301] TG(16:0_16:0_16:1(7Z)) [plastoglobuli]
   Genes: ATws_4_1G50340

142. phytyl ester synthase, EC 2.3.1.-
   [FA0706] 16:0-acp [Hexadecanoyl-[acyl-carrier-protein]] [chloroplast] + [GL0201] DG(16:1(7Z)_16:0) [chloroplastMembrane] + 0.461497 prot_G00740 [chloroplast] -> holo-[acyl-carrier-protein] [chloroplast] + [GL0301] TG(16:0_16:0_16:1(7Z)) [plastoglobuli]
   Genes: ATws_4_3G35650

143. phytyl ester synthase, EC 2.3.1.-
   [FA0705] CoA 16:1(7Z) [cis-hexadec-7-enoyl-CoA] [chloroplastMembrane] + [GL0201] DG(18:2(9Z,12Z)/16:1(7Z)), prokaryotic [chloroplastMembrane] + 0.459252 prot_G00216 [chloroplast] -> Coenzyme A [chloroplast] + [GL0301] TG(16:1(7Z)_16:1(7Z)_18:2(9Z,12Z)) [plastoglobuli]
   Genes: ATws_4_1G50340

144. phytyl ester synthase, EC 2.3.1.-
   [FA0705] CoA 16:1(7Z) [cis-hexadec-7-enoyl-CoA] [chloroplastMembrane] + [GL0201] DG(18:2(9Z,12Z)/16:1(7Z)), prokaryotic [chloroplastMembrane] + 0.461497 prot_G00740 [chloroplast] -> Coenzyme A [chloroplast] + [GL0301] TG(16:1(7Z)_16:1(7Z)_18:2(9Z,12Z)) [plastoglobuli]
   Genes: ATws_4_3G35650

145. phytyl ester synthase, EC 2.3.1.-
   [FA0705] CoA 16:1(7Z) [cis-hexadec-7-enoyl-CoA] [chloroplastMembrane] + [GL0201] DG(18:2(9Z,12Z)/16:2(7Z,10Z)), prokaryotic [chloroplastMembrane] + 0.459252 prot_G00216 [chloroplast] -> Coenzyme A [chloroplast] + [GL0301] TG(16:1(7Z)_16:2(7Z,10Z)_18:2(9Z,12Z)) [plastoglobuli]
   Genes: ATws_4_1G50340

146. phytyl ester synthase, EC 2.3.1.-
   [FA0705] CoA 16:1(7Z) [cis-hexadec-7-enoyl-CoA] [chloroplastMembrane] + [GL0201] DG(18:2(9Z,12Z)/16:2(7Z,10Z)), prokaryotic [chloroplastMembrane] + 0.461497 prot_G00740 [chloroplast] -> Coenzyme A [chloroplast] + [GL0301] TG(16:1(7Z)_16:2(7Z,10Z)_18:2(9Z,12Z)) [plastoglobuli]
   Genes: ATws_4_3G35650

147. phytyl ester synthase, EC 2.3.1.-
   [FA0705] CoA 16:1(7Z) [cis-hexadec-7-enoyl-CoA] [chloroplastMembrane] + [GL0201] DG(18:2(9Z,12Z)/16:3(7Z,10Z,13Z)), prokaryotic [chloroplastMembrane] + 0.459252 prot_G00216 [chloroplast] -> Coenzyme A [chloroplast] + [GL0301] TG(16:1(7Z)_16:3(7Z,10Z,13Z)_18:2(9Z,12Z)) [plastoglobuli]
   Genes: ATws_4_1G50340

148. phytyl ester synthase, EC 2.3.1.-
   [FA0705] CoA 16:1(7Z) [cis-hexadec-7-enoyl-CoA] [chloroplastMembrane] + [GL0201] DG(18:2(9Z,12Z)/16:3(7Z,10Z,13Z)), prokaryotic [chloroplastMembrane] + 0.461497 prot_G00740 [chloroplast] -> Coenzyme A [chloroplast] + [GL0301] TG(16:1(7Z)_16:3(7Z,10Z,13Z)_18:2(9Z,12Z)) [plastoglobuli]
   Genes: ATws_4_3G35650

149. phytyl ester synthase, EC 2.3.1.-
   [FA0705] CoA 16:1(7Z) [cis-hexadec-7-enoyl-CoA] [chloroplastMembrane] + [GL0201] DG(18:3(9Z,12Z,15Z)/16:2(7Z,10Z)), prokaryotic [chloroplastMembrane] + 0.459252 prot_G00216 [chloroplast] -> Coenzyme A [chloroplast] + [GL0301] TG(16:1(7Z)_16:2(7Z,10Z)_18:3(9Z,12Z,15Z)) [plastoglobuli]
   Genes: ATws_4_1G50340

150. phytyl ester synthase, EC 2.3.1.-
   [FA0705] CoA 16:1(7Z) [cis-hexadec-7-enoyl-CoA] [chloroplastMembrane] + [GL0201] DG(18:3(9Z,12Z,15Z)/16:2(7Z,10Z)), prokaryotic [chloroplastMembrane] + 0.461497 prot_G00740 [chloroplast] -> Coenzyme A [chloroplast] + [GL0301] TG(16:1(7Z)_16:2(7Z,10Z)_18:3(9Z,12Z,15Z)) [plastoglobuli]
   Genes: ATws_4_3G35650

151. phytyl ester synthase, EC 2.3.1.-
   [FA0705] CoA 16:1(7Z) [cis-hexadec-7-enoyl-CoA] [chloroplastMembrane] + [GL0201] DG(18:3(9Z,12Z,15Z)/16:3(7Z,10Z,13Z)), prokaryotic [chloroplastMembrane] + 0.459252 prot_G00216 [chloroplast] -> Coenzyme A [chloroplast] + [GL0301] TG(18:3(9Z,12Z,15Z)/16:3(7Z,10Z,13Z)/16:1(7Z)) [plastoglobuli]
   Genes: ATws_4_1G50340

152. phytyl ester synthase, EC 2.3.1.-
   [FA0705] CoA 16:1(7Z) [cis-hexadec-7-enoyl-CoA] [chloroplastMembrane] + [GL0201] DG(18:3(9Z,12Z,15Z)/16:3(7Z,10Z,13Z)), prokaryotic [chloroplastMembrane] + 0.461497 prot_G00740 [chloroplast] -> Coenzyme A [chloroplast] + [GL0301] TG(18:3(9Z,12Z,15Z)/16:3(7Z,10Z,13Z)/16:1(7Z)) [plastoglobuli]
   Genes: ATws_4_3G35650

153. phytyl ester synthase, EC 2.3.1.-
   [FA0705] CoA 16:1(7Z) [cis-hexadec-7-enoyl-CoA] [chloroplastMembrane] + [GL0201] DG(18:1(9Z)_18:2(9Z,12Z)) [chloroplastMembrane] + 0.459252 prot_G00216 [chloroplast] -> Coenzyme A [chloroplast] + [GL0301] TG(16:1(7Z)_18:1(9Z)_18:2(9Z,12Z)) [plastoglobuli]
   Genes: ATws_4_1G50340

154. phytyl ester synthase, EC 2.3.1.-
   [FA0705] CoA 16:1(7Z) [cis-hexadec-7-enoyl-CoA] [chloroplastMembrane] + [GL0201] DG(18:1(9Z)_18:2(9Z,12Z)) [chloroplastMembrane] + 0.461497 prot_G00740 [chloroplast] -> Coenzyme A [chloroplast] + [GL0301] TG(16:1(7Z)_18:1(9Z)_18:2(9Z,12Z)) [plastoglobuli]
   Genes: ATws_4_3G35650

155. phytyl ester synthase, EC 2.3.1.-
   [FA0705] CoA 16:1(7Z) [cis-hexadec-7-enoyl-CoA] [chloroplastMembrane] + [GL0201] DG(18:2(9Z,12Z)/18:2(9Z,12Z)) [chloroplastMembrane] + 0.459252 prot_G00216 [chloroplast] -> Coenzyme A [chloroplast] + [GL0301] TG(16:1(7Z)_18:2(9Z,12Z)_18:2(9Z,12Z)) [plastoglobuli]
   Genes: ATws_4_1G50340

156. phytyl ester synthase, EC 2.3.1.-
   [FA0705] CoA 16:1(7Z) [cis-hexadec-7-enoyl-CoA] [chloroplastMembrane] + [GL0201] DG(18:2(9Z,12Z)/18:2(9Z,12Z)) [chloroplastMembrane] + 0.461497 prot_G00740 [chloroplast] -> Coenzyme A [chloroplast] + [GL0301] TG(16:1(7Z)_18:2(9Z,12Z)_18:2(9Z,12Z)) [plastoglobuli]
   Genes: ATws_4_3G35650

157. phytyl ester synthase, EC 2.3.1.-
   [FA0705] CoA 16:1(7Z) [cis-hexadec-7-enoyl-CoA] [chloroplastMembrane] + [GL0201] DG(18:2(9Z,12Z)_18:3(9Z,12Z,15Z)) [chloroplastMembrane] + 0.459252 prot_G00216 [chloroplast] -> Coenzyme A [chloroplast] + [GL0301] TG(16:1(7Z)_18:2(9Z,12Z)_18:3(9Z,12Z,15Z)) [plastoglobuli]
   Genes: ATws_4_1G50340

158. phytyl ester synthase, EC 2.3.1.-
   [FA0705] CoA 16:1(7Z) [cis-hexadec-7-enoyl-CoA] [chloroplastMembrane] + [GL0201] DG(18:2(9Z,12Z)_18:3(9Z,12Z,15Z)) [chloroplastMembrane] + 0.461497 prot_G00740 [chloroplast] -> Coenzyme A [chloroplast] + [GL0301] TG(16:1(7Z)_18:2(9Z,12Z)_18:3(9Z,12Z,15Z)) [plastoglobuli]
   Genes: ATws_4_3G35650

159. phytyl ester synthase, EC 2.3.1.-
   [FA0705] CoA 16:2(7Z,10Z) [(7Z,10Z)-Hexadecadienoyl-CoA] [chloroplastMembrane] + [GL0201] DG(16:0/16:0) [chloroplastMembrane] + 0.459252 prot_G00216 [chloroplast] -> Coenzyme A [chloroplast] + [GL0301] TG(16:0/16:0/16:2(7Z,10Z)) [plastoglobuli]
   Genes: ATws_4_1G50340

160. phytyl ester synthase, EC 2.3.1.-
   [FA0705] CoA 16:2(7Z,10Z) [(7Z,10Z)-Hexadecadienoyl-CoA] [chloroplastMembrane] + [GL0201] DG(16:0/16:0) [chloroplastMembrane] + 0.461497 prot_G00740 [chloroplast] -> Coenzyme A [chloroplast] + [GL0301] TG(16:0/16:0/16:2(7Z,10Z)) [plastoglobuli]
   Genes: ATws_4_3G35650

161. phytyl ester synthase, EC 2.3.1.-
   [FA0706] 16:0-acp [Hexadecanoyl-[acyl-carrier-protein]] [chloroplast] + [GL0201] DG(16:1(7Z)/16:1(7Z)) [chloroplastMembrane] + 0.459252 prot_G00216 [chloroplast] -> holo-[acyl-carrier-protein] [chloroplast] + [GL0301] TG(16:0_16:1(7Z)_16:1(7Z)) [plastoglobuli]
   Genes: ATws_4_1G50340

162. phytyl ester synthase, EC 2.3.1.-
   [FA0706] 16:0-acp [Hexadecanoyl-[acyl-carrier-protein]] [chloroplast] + [GL0201] DG(16:1(7Z)/16:1(7Z)) [chloroplastMembrane] + 0.461497 prot_G00740 [chloroplast] -> holo-[acyl-carrier-protein] [chloroplast] + [GL0301] TG(16:0_16:1(7Z)_16:1(7Z)) [plastoglobuli]
   Genes: ATws_4_3G35650

163. phytyl ester synthase, EC 2.3.1.-
   [FA0705] CoA 16:2(7Z,10Z) [(7Z,10Z)-Hexadecadienoyl-CoA] [chloroplastMembrane] + [GL0201] DG(16:1(7Z)_16:0) [chloroplastMembrane] + 0.459252 prot_G00216 [chloroplast] -> Coenzyme A [chloroplast] + [GL0301] TG(16:0_16:1(7Z)_16:2(7Z,10Z)) [plastoglobuli]
   Genes: ATws_4_1G50340

164. phytyl ester synthase, EC 2.3.1.-
   [FA0705] CoA 16:2(7Z,10Z) [(7Z,10Z)-Hexadecadienoyl-CoA] [chloroplastMembrane] + [GL0201] DG(16:1(7Z)_16:0) [chloroplastMembrane] + 0.461497 prot_G00740 [chloroplast] -> Coenzyme A [chloroplast] + [GL0301] TG(16:0_16:1(7Z)_16:2(7Z,10Z)) [plastoglobuli]
   Genes: ATws_4_3G35650

165. phytyl ester synthase, EC 2.3.1.-
   [FA0705] CoA 16:2(7Z,10Z) [(7Z,10Z)-Hexadecadienoyl-CoA] [chloroplastMembrane] + [GL0201] DG(16:1(7Z)/16:1(7Z)) [chloroplastMembrane] + 0.459252 prot_G00216 [chloroplast] -> Coenzyme A [chloroplast] + [GL0301] TG(16:1(7Z)_16:1(7Z)_16:2(7Z,10Z)) [plastoglobuli]
   Genes: ATws_4_1G50340

166. phytyl ester synthase, EC 2.3.1.-
   [FA0705] CoA 16:2(7Z,10Z) [(7Z,10Z)-Hexadecadienoyl-CoA] [chloroplastMembrane] + [GL0201] DG(16:1(7Z)/16:1(7Z)) [chloroplastMembrane] + 0.461497 prot_G00740 [chloroplast] -> Coenzyme A [chloroplast] + [GL0301] TG(16:1(7Z)_16:1(7Z)_16:2(7Z,10Z)) [plastoglobuli]
   Genes: ATws_4_3G35650

167. phytyl ester synthase, EC 2.3.1.-
   [FA0705] CoA 16:2(7Z,10Z) [(7Z,10Z)-Hexadecadienoyl-CoA] [chloroplastMembrane] + [GL0201] DG(16:1(7Z)_16:2(7Z,10Z)) [chloroplastMembrane] + 0.459252 prot_G00216 [chloroplast] -> Coenzyme A [chloroplast] + [GL0301] TG(16:1(7Z)_16:2(7Z,10Z)_16:2(7Z,10Z)) [plastoglobuli]
   Genes: ATws_4_1G50340

168. phytyl ester synthase, EC 2.3.1.-
   [FA0705] CoA 16:2(7Z,10Z) [(7Z,10Z)-Hexadecadienoyl-CoA] [chloroplastMembrane] + [GL0201] DG(16:1(7Z)_16:2(7Z,10Z)) [chloroplastMembrane] + 0.461497 prot_G00740 [chloroplast] -> Coenzyme A [chloroplast] + [GL0301] TG(16:1(7Z)_16:2(7Z,10Z)_16:2(7Z,10Z)) [plastoglobuli]
   Genes: ATws_4_3G35650

169. phytyl ester synthase, EC 2.3.1.-
   [FA0705] CoA 16:2(7Z,10Z) [(7Z,10Z)-Hexadecadienoyl-CoA] [chloroplastMembrane] + [GL0201] DG(16:2(7Z,10Z)/16:2(7Z,10Z)) [chloroplastMembrane] + 0.459252 prot_G00216 [chloroplast] -> Coenzyme A [chloroplast] + [GL0301] TG(16:2(7Z,10Z)/16:2(7Z,10Z)/16:2(7Z,10Z)) [plastoglobuli]
   Genes: ATws_4_1G50340

170. phytyl ester synthase, EC 2.3.1.-
   [FA0705] CoA 16:2(7Z,10Z) [(7Z,10Z)-Hexadecadienoyl-CoA] [chloroplastMembrane] + [GL0201] DG(16:2(7Z,10Z)/16:2(7Z,10Z)) [chloroplastMembrane] + 0.461497 prot_G00740 [chloroplast] -> Coenzyme A [chloroplast] + [GL0301] TG(16:2(7Z,10Z)/16:2(7Z,10Z)/16:2(7Z,10Z)) [plastoglobuli]
   Genes: ATws_4_3G35650

171. phytyl ester synthase, EC 2.3.1.-
   [FA0705] CoA 16:2(7Z,10Z) [(7Z,10Z)-Hexadecadienoyl-CoA] [chloroplastMembrane] + [GL0201] DG(16:2(7Z,10Z)/16:3(7Z,10Z,13Z)) [chloroplastMembrane] + 0.459252 prot_G00216 [chloroplast] -> Coenzyme A [chloroplast] + [GL0301] TG(16:2(7Z,10Z)_16:2(7Z,10Z)_16:3(7Z,10Z,13Z)) [plastoglobuli]
   Genes: ATws_4_1G50340

172. phytyl ester synthase, EC 2.3.1.-
   [FA0705] CoA 16:2(7Z,10Z) [(7Z,10Z)-Hexadecadienoyl-CoA] [chloroplastMembrane] + [GL0201] DG(16:2(7Z,10Z)/16:3(7Z,10Z,13Z)) [chloroplastMembrane] + 0.461497 prot_G00740 [chloroplast] -> Coenzyme A [chloroplast] + [GL0301] TG(16:2(7Z,10Z)_16:2(7Z,10Z)_16:3(7Z,10Z,13Z)) [plastoglobuli]
   Genes: ATws_4_3G35650

173. phytyl ester synthase, EC 2.3.1.-
   [FA0705] CoA 16:2(7Z,10Z) [(7Z,10Z)-Hexadecadienoyl-CoA] [chloroplastMembrane] + [GL0201] DG(18:1(9Z)/16:0), prokaryotic [chloroplastMembrane] + 0.459252 prot_G00216 [chloroplast] -> Coenzyme A [chloroplast] + [GL0301] TG(16:0_16:2(7Z,10Z)_18:1(9Z)) [plastoglobuli]
   Genes: ATws_4_1G50340

174. phytyl ester synthase, EC 2.3.1.-
   [FA0705] CoA 16:2(7Z,10Z) [(7Z,10Z)-Hexadecadienoyl-CoA] [chloroplastMembrane] + [GL0201] DG(18:1(9Z)/16:0), prokaryotic [chloroplastMembrane] + 0.461497 prot_G00740 [chloroplast] -> Coenzyme A [chloroplast] + [GL0301] TG(16:0_16:2(7Z,10Z)_18:1(9Z)) [plastoglobuli]
   Genes: ATws_4_3G35650

175. phytyl ester synthase, EC 2.3.1.-
   [FA0705] CoA 16:2(7Z,10Z) [(7Z,10Z)-Hexadecadienoyl-CoA] [chloroplastMembrane] + [GL0201] DG(18:1(9Z)/16:1(7Z)), prokaryotic [chloroplastMembrane] + 0.459252 prot_G00216 [chloroplast] -> Coenzyme A [chloroplast] + [GL0301] TG(16:1(7Z)_16:2(7Z,10Z)_18:1(9Z)) [plastoglobuli]
   Genes: ATws_4_1G50340

176. phytyl ester synthase, EC 2.3.1.-
   [FA0705] CoA 16:2(7Z,10Z) [(7Z,10Z)-Hexadecadienoyl-CoA] [chloroplastMembrane] + [GL0201] DG(18:1(9Z)/16:1(7Z)), prokaryotic [chloroplastMembrane] + 0.461497 prot_G00740 [chloroplast] -> Coenzyme A [chloroplast] + [GL0301] TG(16:1(7Z)_16:2(7Z,10Z)_18:1(9Z)) [plastoglobuli]
   Genes: ATws_4_3G35650

177. phytyl ester synthase, EC 2.3.1.-
   [FA0705] CoA 16:2(7Z,10Z) [(7Z,10Z)-Hexadecadienoyl-CoA] [chloroplastMembrane] + [GL0201] DG(16:0/18:3(9Z,12Z,15Z)), eukaryotic [chloroplastMembrane] + 0.459252 prot_G00216 [chloroplast] -> Coenzyme A [chloroplast] + [GL0301] TG(16:0_16:2(7Z,10Z)_18:3(9Z,12Z,15Z)) [plastoglobuli]
   Genes: ATws_4_1G50340

178. phytyl ester synthase, EC 2.3.1.-
   [FA0705] CoA 16:2(7Z,10Z) [(7Z,10Z)-Hexadecadienoyl-CoA] [chloroplastMembrane] + [GL0201] DG(16:0/18:3(9Z,12Z,15Z)), eukaryotic [chloroplastMembrane] + 0.461497 prot_G00740 [chloroplast] -> Coenzyme A [chloroplast] + [GL0301] TG(16:0_16:2(7Z,10Z)_18:3(9Z,12Z,15Z)) [plastoglobuli]
   Genes: ATws_4_3G35650

179. phytyl ester synthase, EC 2.3.1.-
   [FA0705] CoA 16:2(7Z,10Z) [(7Z,10Z)-Hexadecadienoyl-CoA] [chloroplastMembrane] + [GL0201] DG(18:1(9Z)/16:2(7Z,10Z)), prokaryotic [chloroplastMembrane] + 0.459252 prot_G00216 [chloroplast] -> Coenzyme A [chloroplast] + [GL0301] TG(16:2(7Z,10Z)_16:2(7Z,10Z)_18:1(9Z)) [plastoglobuli]
   Genes: ATws_4_1G50340

180. phytyl ester synthase, EC 2.3.1.-
   [FA0705] CoA 16:2(7Z,10Z) [(7Z,10Z)-Hexadecadienoyl-CoA] [chloroplastMembrane] + [GL0201] DG(18:1(9Z)/16:2(7Z,10Z)), prokaryotic [chloroplastMembrane] + 0.461497 prot_G00740 [chloroplast] -> Coenzyme A [chloroplast] + [GL0301] TG(16:2(7Z,10Z)_16:2(7Z,10Z)_18:1(9Z)) [plastoglobuli]
   Genes: ATws_4_3G35650

181. phytyl ester synthase, EC 2.3.1.-
   [FA0705] CoA 16:2(7Z,10Z) [(7Z,10Z)-Hexadecadienoyl-CoA] [chloroplastMembrane] + [GL0201] DG(18:2(9Z,12Z)/16:1(7Z)), prokaryotic [chloroplastMembrane] + 0.459252 prot_G00216 [chloroplast] -> Coenzyme A [chloroplast] + [GL0301] TG(16:1(7Z)_16:2(7Z,10Z)_18:2(9Z,12Z)) [plastoglobuli]
   Genes: ATws_4_1G50340

182. phytyl ester synthase, EC 2.3.1.-
   [FA0705] CoA 16:2(7Z,10Z) [(7Z,10Z)-Hexadecadienoyl-CoA] [chloroplastMembrane] + [GL0201] DG(18:2(9Z,12Z)/16:1(7Z)), prokaryotic [chloroplastMembrane] + 0.461497 prot_G00740 [chloroplast] -> Coenzyme A [chloroplast] + [GL0301] TG(16:1(7Z)_16:2(7Z,10Z)_18:2(9Z,12Z)) [plastoglobuli]
   Genes: ATws_4_3G35650

183. phytyl ester synthase, EC 2.3.1.-
   [FA0706] 16:0-acp [Hexadecanoyl-[acyl-carrier-protein]] [chloroplast] + [GL0201] DG(16:1(7Z)_16:2(7Z,10Z)) [chloroplastMembrane] + 0.459252 prot_G00216 [chloroplast] -> holo-[acyl-carrier-protein] [chloroplast] + [GL0301] TG(16:0_16:1(7Z)_16:2(7Z,10Z)) [plastoglobuli]
   Genes: ATws_4_1G50340

184. phytyl ester synthase, EC 2.3.1.-
   [FA0706] 16:0-acp [Hexadecanoyl-[acyl-carrier-protein]] [chloroplast] + [GL0201] DG(16:1(7Z)_16:2(7Z,10Z)) [chloroplastMembrane] + 0.461497 prot_G00740 [chloroplast] -> holo-[acyl-carrier-protein] [chloroplast] + [GL0301] TG(16:0_16:1(7Z)_16:2(7Z,10Z)) [plastoglobuli]
   Genes: ATws_4_3G35650

185. phytyl ester synthase, EC 2.3.1.-
   [FA0705] CoA 16:2(7Z,10Z) [(7Z,10Z)-Hexadecadienoyl-CoA] [chloroplastMembrane] + [GL0201] DG(18:2(9Z,12Z)/16:2(7Z,10Z)), prokaryotic [chloroplastMembrane] + 0.459252 prot_G00216 [chloroplast] -> Coenzyme A [chloroplast] + [GL0301] TG(16:2(7Z,10Z)_16:2(7Z,10Z)_18:2(9Z,12Z)) [plastoglobuli]
   Genes: ATws_4_1G50340

186. phytyl ester synthase, EC 2.3.1.-
   [FA0705] CoA 16:2(7Z,10Z) [(7Z,10Z)-Hexadecadienoyl-CoA] [chloroplastMembrane] + [GL0201] DG(18:2(9Z,12Z)/16:2(7Z,10Z)), prokaryotic [chloroplastMembrane] + 0.461497 prot_G00740 [chloroplast] -> Coenzyme A [chloroplast] + [GL0301] TG(16:2(7Z,10Z)_16:2(7Z,10Z)_18:2(9Z,12Z)) [plastoglobuli]
   Genes: ATws_4_3G35650

187. phytyl ester synthase, EC 2.3.1.-
   [FA0705] CoA 16:2(7Z,10Z) [(7Z,10Z)-Hexadecadienoyl-CoA] [chloroplastMembrane] + [GL0201] DG(18:2(9Z,12Z)/16:3(7Z,10Z,13Z)), prokaryotic [chloroplastMembrane] + 0.459252 prot_G00216 [chloroplast] -> Coenzyme A [chloroplast] + [GL0301] TG(16:2(7Z,10Z)_16:3(7Z,10Z,13Z)_18:2(9Z,12Z)) [plastoglobuli]
   Genes: ATws_4_1G50340

188. phytyl ester synthase, EC 2.3.1.-
   [FA0705] CoA 16:2(7Z,10Z) [(7Z,10Z)-Hexadecadienoyl-CoA] [chloroplastMembrane] + [GL0201] DG(18:2(9Z,12Z)/16:3(7Z,10Z,13Z)), prokaryotic [chloroplastMembrane] + 0.461497 prot_G00740 [chloroplast] -> Coenzyme A [chloroplast] + [GL0301] TG(16:2(7Z,10Z)_16:3(7Z,10Z,13Z)_18:2(9Z,12Z)) [plastoglobuli]
   Genes: ATws_4_3G35650

189. phytyl ester synthase, EC 2.3.1.-
   [FA0705] CoA 16:2(7Z,10Z) [(7Z,10Z)-Hexadecadienoyl-CoA] [chloroplastMembrane] + [GL0201] DG(18:3(9Z,12Z,15Z)/16:2(7Z,10Z)), prokaryotic [chloroplastMembrane] + 0.459252 prot_G00216 [chloroplast] -> Coenzyme A [chloroplast] + [GL0301] TG(16:2(7Z,10Z)_16:2(7Z,10Z)_18:3(9Z,12Z,15Z)) [plastoglobuli]
   Genes: ATws_4_1G50340

190. phytyl ester synthase, EC 2.3.1.-
   [FA0705] CoA 16:2(7Z,10Z) [(7Z,10Z)-Hexadecadienoyl-CoA] [chloroplastMembrane] + [GL0201] DG(18:3(9Z,12Z,15Z)/16:2(7Z,10Z)), prokaryotic [chloroplastMembrane] + 0.461497 prot_G00740 [chloroplast] -> Coenzyme A [chloroplast] + [GL0301] TG(16:2(7Z,10Z)_16:2(7Z,10Z)_18:3(9Z,12Z,15Z)) [plastoglobuli]
   Genes: ATws_4_3G35650

191. phytyl ester synthase, EC 2.3.1.-
   [FA0705] CoA 16:2(7Z,10Z) [(7Z,10Z)-Hexadecadienoyl-CoA] [chloroplastMembrane] + [GL0201] DG(18:3(9Z,12Z,15Z)/16:3(7Z,10Z,13Z)), prokaryotic [chloroplastMembrane] + 0.459252 prot_G00216 [chloroplast] -> Coenzyme A [chloroplast] + [GL0301] TG(16:2(7Z,10Z)_16:3(7Z,10Z,13Z)_18:3(9Z,12Z,15Z)) [plastoglobuli]
   Genes: ATws_4_1G50340

192. phytyl ester synthase, EC 2.3.1.-
   [FA0705] CoA 16:2(7Z,10Z) [(7Z,10Z)-Hexadecadienoyl-CoA] [chloroplastMembrane] + [GL0201] DG(18:3(9Z,12Z,15Z)/16:3(7Z,10Z,13Z)), prokaryotic [chloroplastMembrane] + 0.461497 prot_G00740 [chloroplast] -> Coenzyme A [chloroplast] + [GL0301] TG(16:2(7Z,10Z)_16:3(7Z,10Z,13Z)_18:3(9Z,12Z,15Z)) [plastoglobuli]
   Genes: ATws_4_3G35650

193. phytyl ester synthase, EC 2.3.1.-
   [FA0705] CoA 16:2(7Z,10Z) [(7Z,10Z)-Hexadecadienoyl-CoA] [chloroplastMembrane] + [GL0201] DG(18:1(9Z)_18:2(9Z,12Z)) [chloroplastMembrane] + 0.459252 prot_G00216 [chloroplast] -> Coenzyme A [chloroplast] + [GL0301] TG(16:2(7Z,10Z)_18:1(9Z)_18:2(9Z,12Z)) [plastoglobuli]
   Genes: ATws_4_1G50340

194. phytyl ester synthase, EC 2.3.1.-
   [FA0705] CoA 16:2(7Z,10Z) [(7Z,10Z)-Hexadecadienoyl-CoA] [chloroplastMembrane] + [GL0201] DG(18:1(9Z)_18:2(9Z,12Z)) [chloroplastMembrane] + 0.461497 prot_G00740 [chloroplast] -> Coenzyme A [chloroplast] + [GL0301] TG(16:2(7Z,10Z)_18:1(9Z)_18:2(9Z,12Z)) [plastoglobuli]
   Genes: ATws_4_3G35650

195. phytyl ester synthase, EC 2.3.1.-
   [FA0705] CoA 16:2(7Z,10Z) [(7Z,10Z)-Hexadecadienoyl-CoA] [chloroplastMembrane] + [GL0201] DG(18:2(9Z,12Z)/18:2(9Z,12Z)) [chloroplastMembrane] + 0.459252 prot_G00216 [chloroplast] -> Coenzyme A [chloroplast] + [GL0301] TG(16:2(7Z,10Z)_18:2(9Z,12Z)_18:2(9Z,12Z)) [plastoglobuli]
   Genes: ATws_4_1G50340

196. phytyl ester synthase, EC 2.3.1.-
   [FA0705] CoA 16:2(7Z,10Z) [(7Z,10Z)-Hexadecadienoyl-CoA] [chloroplastMembrane] + [GL0201] DG(18:2(9Z,12Z)/18:2(9Z,12Z)) [chloroplastMembrane] + 0.461497 prot_G00740 [chloroplast] -> Coenzyme A [chloroplast] + [GL0301] TG(16:2(7Z,10Z)_18:2(9Z,12Z)_18:2(9Z,12Z)) [plastoglobuli]
   Genes: ATws_4_3G35650

197. phytyl ester synthase, EC 2.3.1.-
   [FA0705] CoA 16:2(7Z,10Z) [(7Z,10Z)-Hexadecadienoyl-CoA] [chloroplastMembrane] + [GL0201] DG(18:2(9Z,12Z)_18:3(9Z,12Z,15Z)) [chloroplastMembrane] + 0.459252 prot_G00216 [chloroplast] -> Coenzyme A [chloroplast] + [GL0301] TG(16:2(7Z,10Z)_18:2(9Z,12Z)_18:3(9Z,12Z,15Z)) [plastoglobuli]
   Genes: ATws_4_1G50340

198. phytyl ester synthase, EC 2.3.1.-
   [FA0705] CoA 16:2(7Z,10Z) [(7Z,10Z)-Hexadecadienoyl-CoA] [chloroplastMembrane] + [GL0201] DG(18:2(9Z,12Z)_18:3(9Z,12Z,15Z)) [chloroplastMembrane] + 0.461497 prot_G00740 [chloroplast] -> Coenzyme A [chloroplast] + [GL0301] TG(16:2(7Z,10Z)_18:2(9Z,12Z)_18:3(9Z,12Z,15Z)) [plastoglobuli]
   Genes: ATws_4_3G35650

199. phytyl ester synthase, EC 2.3.1.-
   [FA0705] CoA 16:3(7Z,10Z,13Z) [(7Z,10Z,13Z)-Hexadecatrienoyl-CoA] [chloroplastMembrane] + [GL0201] DG(16:0/16:0) [chloroplastMembrane] + 0.459252 prot_G00216 [chloroplast] -> Coenzyme A [chloroplast] + [GL0301] TG(16:0/16:0/16:3(7Z,10Z,13Z)) [plastoglobuli]
   Genes: ATws_4_1G50340

200. phytyl ester synthase, EC 2.3.1.-
   [FA0705] CoA 16:3(7Z,10Z,13Z) [(7Z,10Z,13Z)-Hexadecatrienoyl-CoA] [chloroplastMembrane] + [GL0201] DG(16:0/16:0) [chloroplastMembrane] + 0.461497 prot_G00740 [chloroplast] -> Coenzyme A [chloroplast] + [GL0301] TG(16:0/16:0/16:3(7Z,10Z,13Z)) [plastoglobuli]
   Genes: ATws_4_3G35650

201. phytyl ester synthase, EC 2.3.1.-
   [FA0705] CoA 16:3(7Z,10Z,13Z) [(7Z,10Z,13Z)-Hexadecatrienoyl-CoA] [chloroplastMembrane] + [GL0201] DG(16:1(7Z)_16:0) [chloroplastMembrane] + 0.459252 prot_G00216 [chloroplast] -> Coenzyme A [chloroplast] + [GL0301] TG(16:1(7Z)/16:0/16:3(7Z,10Z,13Z)) [plastoglobuli]
   Genes: ATws_4_1G50340

202. phytyl ester synthase, EC 2.3.1.-
   [FA0705] CoA 16:3(7Z,10Z,13Z) [(7Z,10Z,13Z)-Hexadecatrienoyl-CoA] [chloroplastMembrane] + [GL0201] DG(16:1(7Z)_16:0) [chloroplastMembrane] + 0.461497 prot_G00740 [chloroplast] -> Coenzyme A [chloroplast] + [GL0301] TG(16:1(7Z)/16:0/16:3(7Z,10Z,13Z)) [plastoglobuli]
   Genes: ATws_4_3G35650

203. phytyl ester synthase, EC 2.3.1.-
   [FA0706] 16:0-acp [Hexadecanoyl-[acyl-carrier-protein]] [chloroplast] + [GL0201] DG(16:2(7Z,10Z)/16:2(7Z,10Z)) [chloroplastMembrane] + 0.459252 prot_G00216 [chloroplast] -> holo-[acyl-carrier-protein] [chloroplast] + [GL0301] TG(16:2(7Z,10Z)/16:2(7Z,10Z)/16:0) [plastoglobuli]
   Genes: ATws_4_1G50340

204. phytyl ester synthase, EC 2.3.1.-
   [FA0706] 16:0-acp [Hexadecanoyl-[acyl-carrier-protein]] [chloroplast] + [GL0201] DG(16:2(7Z,10Z)/16:2(7Z,10Z)) [chloroplastMembrane] + 0.461497 prot_G00740 [chloroplast] -> holo-[acyl-carrier-protein] [chloroplast] + [GL0301] TG(16:2(7Z,10Z)/16:2(7Z,10Z)/16:0) [plastoglobuli]
   Genes: ATws_4_3G35650

205. phytyl ester synthase, EC 2.3.1.-
   [FA0705] CoA 16:3(7Z,10Z,13Z) [(7Z,10Z,13Z)-Hexadecatrienoyl-CoA] [chloroplastMembrane] + [GL0201] DG(16:1(7Z)/16:1(7Z)) [chloroplastMembrane] + 0.459252 prot_G00216 [chloroplast] -> Coenzyme A [chloroplast] + [GL0301] TG(16:1(7Z)/16:1(7Z)/16:3(7Z,10Z,13Z)) [plastoglobuli]
   Genes: ATws_4_1G50340

206. phytyl ester synthase, EC 2.3.1.-
   [FA0705] CoA 16:3(7Z,10Z,13Z) [(7Z,10Z,13Z)-Hexadecatrienoyl-CoA] [chloroplastMembrane] + [GL0201] DG(16:1(7Z)/16:1(7Z)) [chloroplastMembrane] + 0.461497 prot_G00740 [chloroplast] -> Coenzyme A [chloroplast] + [GL0301] TG(16:1(7Z)/16:1(7Z)/16:3(7Z,10Z,13Z)) [plastoglobuli]
   Genes: ATws_4_3G35650